One subsystem of ftINIT_iMiceBrain (BaloniLab/iMiceBrain), a genome-scale metabolic model of Mus musculus: 128 reactions and 114 genes.

1. R group phosphotase 1
   ATP + CoA + R Total => AMP + Diphosphate + R Total Coenzyme A  (cytoplasm)

2. R group phosphotase 2
   ATP + CoA + R Total 2 Position => AMP + Diphosphate + R Total 2 Coenzyme A  (cytoplasm)

3. R group phosphotase 3
   ATP + CoA + R Total 3 Position => AMP + Diphosphate + R Total 3 Coenzyme A  (cytoplasm)

4. Decaprenyl synthase, EC 2.5.1.91
   Farnesyl Diphosphate + 7 Isopentenyl Diphosphate => 7 Diphosphate + All Trans Decaprenyl Diphosphate  (cytoplasm)

5. HCO3 equilibration reaction, EC 4.2.1.1
   H2O + CO2 => H+ + Bicarbonate  (mitochondrion)
   Genes: Ca5a or Ca5b

6. Inorganic triphosphatase, EC 3.6.1.25
   H2O + Triphosphate => H+ + Orthophosphate + Diphosphate  (cytoplasm)

7. Inorganic diphosphatase, endoplasmic reticulum, EC 3.6.1.1
   H2O + Diphosphate => H+ + 2 Orthophosphate  (endoplasmic_reticulum)
   Genes: G6pc1 or G6pc3 or G6pc2

8. Peroxidase (multiple substrates), EC 1.11.1.21, 1.11.1.6, 1.11.1.7
   Hydrogen Peroxide + Methanol => 2 H2O + Formaldehyde  (cytoplasm)
   Genes: Epx or Prdx6

9. Alcohol dehydrogenase (methanol), EC 1.1.1.244
   NAD+ + Methanol <=> H+ + NADH + Formaldehyde  (cytoplasm)
   Genes: Adh1 or Adh7 or Adh6b or Adh5 or Adh4 or Adhfe1 or Ptgr3

10. Peroxidase (multiple substrates), EC 1.11.1.21, 1.11.1.6, 1.11.1.7
   Hydrogen Peroxide + Methanol => 2 H2O + Formaldehyde  (lysosome)
   Genes: Mpo

11. Fe(II):oxygen oxidoreductase Porphyrin and chlorophyll metabolism EC:1.16.3.1
   4 H+ + 4 Iron (Fe2+) + Oxygen => 2 H2O + 4 Iron (Fe3+)  (extracellular)
   Genes: Cp or (Ftl1 and Fth1 and Cp) or Ftmt

12. Acetate:CoA ligase (AMP-forming) Pyruvate metabolism EC:6.2.1.1
   ATP + H+ + Acetate => Diphosphate + Acetyl Adenylate  (cytoplasm)
   Genes: Acss2 or Acss1

13. Acetyl adenylate:CoA ligase (AMP-forming) Pyruvate metabolism EC:6.2.1.1
   CoA + Acetyl Adenylate => H+ + Acetyl Coenzyme A + AMP  (cytoplasm)
   Genes: Acss2 or Acss1

14. Succinyl Coenzyme A:Glycine C-Succinyl-Transferase (Decarboxylating)
   Glycine + Succinyl Coenzyme A <=> CoA + 2-Amino-3-Oxoadipate  (mitochondrion)
   Genes: Alas1 or Alas2

15. Succinyl Coenzyme A:Glycine C-Succinyl-Transferase (Decarboxylating)
   H+ + 2-Amino-3-Oxoadipate <=> CO2 + 5-Amino-4-Oxopentanoate  (mitochondrion)
   Genes: Alas1 or Alas2

16. Glycerone phosphate phosphohydrolase (alkaline optimum) EC:3.1.3.1, EC 3.1.3.2
   H2O + Dihydroxyacetone Phosphate <=> Orthophosphate + Glycerone  (extracellular)
   Genes: Alpl

17. Glycerol:NADP+ oxidoreductase Glycerolipid metabolism EC:1.1.1.72 EC:1.1.1.2, EC 1.1.1.21, 1.1.1.372
   NADP+ + Glycerol => H+ + NADPH + D-Glyceraldehyde  (mitochondrion)
   Genes: Akr1b1 or Akr1a1

18. D-Glyceraldehyde:NAD+ oxidoreductase Glycerolipid metabolism EC:1.2.1.3
   H2O + NAD+ + D-Glyceraldehyde => 2 H+ + NADH + D-Glycerate  (mitochondrion)
   Genes: Aldh3a2 or Aldh2 or Aldh1b1 or Aldh9a1 or Aldh7a1

19. ATP:(R)-glycerate 3-phosphotransferase Glycine, serine and threonine metabolism EC:2.7.1.31
   ATP + D-Glycerate => H+ + ADP + 3-Phospho-D-Glycerate  (mitochondrion)
   Genes: Glyctk

20. Citrate hydro-lyase Citrate cycle (TCA cycle) / Glyoxylate and dicarboxylate metabolism EC:4.2.1.4
   Citrate <=> H2O + Cis-Aconitate  (mitochondrion)
   Genes: Aco2 or Aco1

21. Propanoate:CoA ligase (AMP-forming) Propanoate metabolism EC:6.2.1.1 EC:6.2.1.17
   H+ + ATP + Propionate => Diphosphate + Propinol Adenylate  (mitochondrion)
   Genes: Acss3 or Acss2 or Acss1

22. Propinol Adenylate:Coa Ligase (AMP-Forming)
   CoA + Propinol Adenylate => H+ + Propanoyl Coenzyme A + AMP  (mitochondrion)
   Genes: Acss3 or Acss2 or Acss1

23. Lactose 6-phosphate galactohydrolase Galactose metabolism EC:3.2.1.23
   H2O + Lactose-6P => Orthophosphate + Lactose  (extracellular)
   Genes: Glb1

24. Pyruvate:[dihydrolipoyllysine-residue acetyltransferase]-lipoyllysine 2-oxidoreductase (decarboxylating, acceptor-acetylating) EC:1.2.4.1
   H+ + Pyruvate + Lipoamide => CO2 + S-Acetyldihydrolipoamide  (mitochondrion)
   Genes: (Pdha1 and Pdhb) or Pdha2

25. Acetyl-CoA:enzyme N6-(dihydrolipoyl)lysine S-acetyltransferase Glycolysis / Gluconeogenesis / Alanine and aspartate metabolism / Pyruvate metabolism EC:2.3.1.12, EC 2.3.1.168
   CoA + S-Acetyldihydrolipoamide => Acetyl Coenzyme A + Dihydrolipoamide  (mitochondrion)
   Genes: Dlat

26. 3-methyl-2-oxobutanoate:[dihydrolipoyllysine-residue (2-methylpropanoyl)transferase] lipoyllysine 2-oxidoreductase (decarboxylating, acceptor-2-methylpropanoylating) EC:1.2.4.4
   H+ + 3-Methyl-2-Oxobutanoate + Lipoamide => CO2 + S-(2-Methylpropanoyl)-Dihydrolipoamide  (mitochondrion)
   Genes: Bckdha and Bckdhb and Tmem91

27. 4-methyl-2-oxopentanoate:[dihydrolipoyllysine-residue (2-methylpropanoyl)transferase] lipoyllysine 2-oxidoreductase (decarboxylating, acceptor-2-methylpropanoylating) EC:1.2.4.4
   H+ + 4-Methyl-2-Oxopentanoate + Lipoamide => CO2 + S-(3-Methylbutanoyl)-Dihydrolipoamide  (mitochondrion)
   Genes: Bckdha and Bckdhb and Tmem91

28. 3-methylbutanoyl-CoA:enzyme N6-(dihydrolipoyl)lysine S-(3-methylbutanoyl)transferase Valine, leucine and isoleucine degradation EC:2.3.1.168
   CoA + S-(3-Methylbutanoyl)-Dihydrolipoamide => Isovaleryl Coenzyme A + Dihydrolipoamide  (mitochondrion)
   Genes: Dbt

29. Isomaltose 6-Alpha-D-Glucanohydrolase
   H2O + Isomaltose, Brachiose <=> 2 D-Glucose  (extracellular)
   Genes: Sis

30. ATP:Sedoheptulose 7-phosphate 1-phosphotransferase EC:2.7.1.11
   ATP + Sedoheptulose 7-Phosphate <=> ADP + H+ + Sedoheptulose 1,7-Bisphosphate  (cytoplasm)
   Genes: Pfkl

31. Sedoheptulose 1,7-bisphosphate D-glyceraldehyde-3-phosphate-lyase Carbon fixation EC:4.1.2.13
   Sedoheptulose 1,7-Bisphosphate <=> Dihydroxyacetone Phosphate + D-Erythrose 4-Phosphate  (cytoplasm)
   Genes: Aldoc or Aldob or Aldoa

32. UTP:Sedoheptulose 7-phosphate 1-phosphotransferase EC:2.7.1.11
   Uridine-5'-TrIphosphate + Sedoheptulose 7-Phosphate <=> H+ + Uridine Diphosphate + Sedoheptulose 1,7-Bisphosphate  (cytoplasm)
   Genes: Pfkl

33. EC:1.1.1.42
   NAD+ + Isocitric Acid <=> H+ + NADH + Oxalosuccinate  (mitochondrion)
   Genes: (Idh3g and Idh3b and Idh3a) or Idh1 or Idh2

34. Oxalosuccinate:NADP+ oxidoreductase (decarboxylating) Citrate cycle (TCA cycle) EC:1.1.1.42
   H+ + Oxalosuccinate => 2-Oxoglutarate + CO2  (mitochondrion)
   Genes: (Idh3g and Idh3b and Idh3a) or Idh1 or Idh2

35. Isocitrate hydro-lyase Citrate cycle (TCA cycle) / Glyoxylate and dicarboxylate metabolism EC:4.2.1.3
   Isocitric Acid => H2O + Cis-Aconitate  (mitochondrion)
   Genes: Aco2 or Aco1

36. 2-Oxoadipate:lipoamde 2-oxidoreductase(decarboxylating and acceptor-succinylating) Lysine degradation EC:1.2.4.2
   H+ + 2-Oxoadipate + Lipoamide => CO2 + S-Glutaryldihydrolipoamide  (mitochondrion)
   Genes: Ogdh

37. Glutaryl-CoA:dihydrolipoamide S-succinyltransferase Lysine degradation EC:2.3.1.61
   CoA + S-Glutaryldihydrolipoamide => Glutaryl Coenzyme A + Dihydrolipoamide  (mitochondrion)
   Genes: Dlst

38. Phenylacetaldehyde:NAD+ oxidoreductase Phenylalanine metabolism / Styrene degradation EC:1.2.1.5 EC:1.2.1.39
   H2O + NAD+ + Phenylacetaldehyde => 2 H+ + NADH + Phenylacetate  (mitochondrion)
   Genes: Aldh3b1 or Aldh3a1 or Aldh3b3 or Aldh3b2 or Aldh1a3

39. Aldehyde:NADP+ oxidoreductase Phenylalanine metabolism EC:1.2.1.5, EC 1.2.1.19
   H2O + NADP+ + Phenylacetaldehyde => 2 H+ + NADPH + Phenylacetate  (mitochondrion)
   Genes: Aldh3b1 or Aldh3a1 or Aldh3b3 or Aldh3b2 or Aldh1a3

40. 4-Nitrophenyl phosphate phosphohydrolase gamma-Hexachlorocyclohexane degradation EC:3.1.3.2 EC:3.1.3.41 EC:3.1.3.1
   H2O + 4-Nitrophenyl-Phosphate <=> 4-Nitrophenolate + Orthophosphate  (extracellular)
   Genes: Alpl

41. CTP:D-Tagatose 6-phosphate 1-phosphotransferase Galactose metabolism EC:2.7.1.11
   Cytidine-5'-Triphosphate + D-Tagatofuranose 6-Phosphate <=> H+ + Cytidine-5'-DIphosphate + D-Tagatofuranose 1,6-Bisphosphate  (cytoplasm)
   Genes: Pfkl

42. ITP:D-Tagatose 6-phosphate 1-phosphotransferase Galactose metabolism EC:2.7.1.11
   Iinosine-5'-Triphosphate + D-Tagatofuranose 6-Phosphate <=> H+ + Inosine-5'-Diphosphate + D-Tagatofuranose 1,6-Bisphosphate  (cytoplasm)
   Genes: Pfkl

43. Galactosylglycerol galactohydrolase Galactose metabolism EC:3.2.1.22 EC:3.2.1.23
   H2O + Galactosylglycerol <=> D-Galactose + Glycerol  (extracellular)
   Genes: Gla

44. (S)-Methylmalonate semialdehyde:NAD+ oxidoreductase Valine, leucine and isoleucine degradation EC:1.2.1.3
   H2O + NAD+ + 2-Methyl-3-Oxopropanoate <=> 2 H+ + NADH + Methylmalonate  (cytoplasm)
   Genes: Aldh3a2 or Aldh2 or Aldh1b1 or Aldh9a1 or Aldh7a1

45. (5-Glutamyl)-peptide:amino-acid 5-glutamyltransferase Cyanoamino acid metabolism EC:2.3.2.2
   H+ + L-Glutamate + L-3-Cyanoalanine => H2O + Gamma-Glutamyl-Beta-Cyanoalanine  (extracellular)
   Genes: Ggt5 or Ggt1 or Ggt7 or Ggt6 or ((Ggt5 or Ggt1 or Ggt7 or Ggt6) and Ggt1)

46. (5-Glutamyl)-Peptide:Amino-Acid 5-Glutamyltransferase Cyanoamino Acid Metabolism
   2 H+ + L-Glutamate + L-3-Cyanoalanine => H2O + Gamma-Glutamyl-3-Aminopropiononitrile + CO2  (extracellular)
   Genes: Ggt5 or Ggt1 or Ggt7 or Ggt6 or ((Ggt5 or Ggt1 or Ggt7 or Ggt6) and Ggt1)

47. (S)-3-Methyl-2-oxopentanoate:[dihydrolipoyllysine-residue (2-methylpropanoyl)transferase] lipoyllysine 2-oxidoreductase (decarboxylating, acceptor-2-methylpropanoylating) EC:1.2.4.4
   H+ + 3-Methyl-2-Oxopentanoate + Lipoamide => CO2 + S-(2-Methylbutanoyl)-Dihydrolipoamide  (mitochondrion)
   Genes: Bckdha and Bckdhb and Tmem91

48. (S)-2-methylbutanoyl-CoA:enzyme N6-(dihydrolipoyl)lysine S-(2-methylbutanoyl)transferase Valine, leucine and isoleucine degradation EC:2.3.1.168
   CoA + S-(2-Methylbutanoyl)-Dihydrolipoamide => 2-Methylbutanoyl Coenzyme A + Dihydrolipoamide  (mitochondrion)
   Genes: Dbt

49. 2-Amino-4-hydroxy-6-(erythro-1,2,3-trihydroxypropyl) dihydropteridine triphosphate phosphohydrolase (alkaline optimum) Folate biosynthesis EC:3.1.3.1
   3 H2O + 7,8-Dihydroneopterin 3-Triphosphate <=> 2 H+ + 3 Orthophosphate + Dihydroneopterin  (extracellular)
   Genes: Alpl

50. 3-Ketolactose galactohydrolase Galactose metabolism EC:3.2.1.23
   H2O + 3-Ketolactose => D-Glucose + 3-Keto-Beta-D-Galactose  (extracellular)
   Genes: Glb1

51. 3,4-Dihydroxymandelaldehyde:NAD+ oxidoreductase Tyrosine metabolism EC:1.2.1.5
   H2O + NAD+ + 3,4-Dihydroxymandelaldehyde <=> 2 H+ + NADH + 3,4-Dihydroxymandelate  (mitochondrion)
   Genes: Aldh3b1 or Aldh3a1 or Aldh3b3 or Aldh3b2 or Aldh1a3

52. 3,4-Dihydroxymandelaldehyde:NADP+ oxidoreductase Tyrosine metabolism EC:1.2.1.5
   H2O + NADP+ + 3,4-Dihydroxymandelaldehyde => 2 H+ + NADPH + 3,4-Dihydroxymandelate  (mitochondrion)
   Genes: Aldh3b1 or Aldh3a1 or Aldh3b3 or Aldh3b2 or Aldh1a3

53. 3-Methoxy-4-hydroxyphenylacetaldehyde:NAD+ oxidoreductase Tyrosine metabolism EC:1.2.1.5
   H2O + NAD+ + (4-Hydroxy-3-Methoxyphenyl)Acetaldehyde <=> 2 H+ + NADH + Homovanillate  (mitochondrion)
   Genes: Aldh3b1 or Aldh3a1 or Aldh3b3 or Aldh3b2 or Aldh1a3

54. 3-Methoxy-4-hydroxyphenylacetaldehyde:NADP+ oxidoreductase Tyrosine metabolism EC:1.2.1.5
   H2O + NADP+ + (4-Hydroxy-3-Methoxyphenyl)Acetaldehyde => 2 H+ + NADPH + Homovanillate  (mitochondrion)
   Genes: Aldh3b1 or Aldh3a1 or Aldh3b3 or Aldh3b2 or Aldh1a3

55. 3-Methoxy-4-hydroxyphenylglycolaldehyde:NAD+ oxidoreductase Tyrosine metabolism EC:1.2.1.5
   H2O + NAD+ + 3-Methoxy-4-Hydroxyphenylglycolaldehyde <=> 2 H+ + NADH + 3-Methoxy-4-Hydroxymandelate  (mitochondrion)
   Genes: Aldh3b1 or Aldh3a1 or Aldh3b3 or Aldh3b2 or Aldh1a3

56. 3-Methoxy-4-hydroxyphenylglycolaldehyde:NADP+ oxidoreductase Tyrosine metabolism EC:1.2.1.5
   H2O + NADP+ + 3-Methoxy-4-Hydroxyphenylglycolaldehyde => 2 H+ + NADPH + 3-Methoxy-4-Hydroxymandelate  (mitochondrion)
   Genes: Aldh3b1 or Aldh3a1 or Aldh3b3 or Aldh3b2 or Aldh1a3

57. 3-Hydroxy-2-Methylpropanoyl Coenzyme A Hydrolase
   H2O + 3-Hydroxyisobutyryl Coenzyme A => H+ + CoA + 3-Hydroxy-2-Methylpropanoate  (mitochondrion)
   Genes: Hibch

58. Spontaneous reaction
   H2O + Thiosulfate => 2 H+ + Sulfate + Hydrosulfide  (cytoplasm)

59. Hydroxysteroid (17-Beta) Dehydrogenase 7
   3 H+ + NADP+ + 3-Keto-4-Methylzymosterol <=> NADPH + 4Alpha-Methylzymosterol  (endoplasmic_reticulum)
   Genes: Hsd17b7

60. D-Galactosyl-N-acetyl-D-galactosaminyl-(N-acetylneuraminyl)-D- galactosyl-D-glucosylceramide galactohydrolase EC:3.2.1.23
   H2O + Gm1-Pool => D-Galactose + Gm2-Pool  (extracellular)
   Genes: Glb1

61. HCO3 equilibration reaction, extracellular, EC 4.2.1.1
   H2O + CO2 <=> H+ + Bicarbonate  (extracellular)
   Genes: Ca12 or Ca2 or Ca9 or Ca14 or Ca6 or Ca1 or Ca4 or Ca7 or Ca8 or Ca13

62. Acyl-CoA Oxidase
   Butanoyl Coenzyme A + Ubiquinone-10 => Crotonoyl Coenzyme A + Ubiquinol-10  (mitochondrion)
   Genes: Acox3 or Acox1

63. RE0936
   H2O + Beta-Casomorphin <=> L-Isoleucine + Beta-Casomorphin (1-6)  (extracellular)
   Genes: Ace2

64. RE0937
   H2O + Neocasomorphin <=> L-Isoleucine + Neocasomorphin (1-5)  (extracellular)
   Genes: Ace2

65. RE0938
   H2O + Apelin-13 <=> L-Phenylalanine + Apelin (1-12)  (extracellular)
   Genes: Ace2

66. Chymase
   2 H2O + Kinetensin <=> L-Leucine + L-Phenylalanine + Kinetensin 1-7  (extracellular)
   Genes: Cma1

67. Carboxypeptidase A
   H2O + Kinetensin <=> L-Leucine + Kinetensin 1-8  (extracellular)
   Genes: Cpa1 or Cpa2 or Cpa6 or Cpa5

68. Carboxypeptidase A
   H2O + Neuromedin N <=> L-Leucine + Neuromedin N (1-4)  (extracellular)
   Genes: Cpa1 or Cpa2 or Cpa6 or Cpa5

69. Tryptase
   2 H2O + Kinetensin <=> L-Leucine + Kinetensin 1-3 + Kinetensin 4-8  (extracellular)
   Genes: Tpsb2 or Tpsab1

70. Peroxidase
   3 Hydrogen Peroxide + 2 Cyanosulfurous Acid Anion => 6 H+ + 2 H2O + 2 Sulfite + 2 Cyanate  (extracellular)
   Genes: Lpo

71. Cyanide sulfurtransferase, mitochondrial, EC 2.8.1.1
   Hydrogen Cyanide + Thiosulfate <=> H+ + Sulfite + Thiocyanate  (mitochondrion)
   Genes: Tst

72. 2',3'-Cyclic-Nucleotide 3'-Phosphodiesterase, EC 3.1.4.16
   H2O + 2,3-Cyclic Uridine-5'-Monophosphate <=> H+ + 3-Uridine-5'-Monophosphate  (extracellular)
   Genes: Cnp

73. 3Alpha-Hydroxysteroid 3-Dehydrogenase (Si-Specific), EC 1.1
   H+ + NADH + 5Alpha-Pregnane-3,20-Dione <=> NAD+ + Allopregnanolone  (cytoplasm)

74. Steroid 21-Monooxygenase
   Oxygen + H+ + NADH + Allopregnanolone => H2O + NAD+ + 21-Hydroxyallopregnanolone  (cytoplasm)

75. Peptidyl-Dipeptidase A
   H2O + N-Acetyl-Seryl-Aspartyl-Lysyl-Proline <=> N-Acetyl-Seryl-Aspartate + Lysyl-Proline  (extracellular)
   Genes: Ace or Ace2

76. Peroxidase
   H+ + Hypochlorous Acid + Nitrite <=> H2O + Nitryl Chloride  (extracellular)
   Genes: Lpo

77. NADPH:Quinone Reductase
   H+ + NADPH + Dopaminochrome <=> NADP+ + Leukoaminochrome  (cytoplasm)

78. Beta-Glucuronidase
   H2O + Gama-Cehc-Glucuronide <=> H+ + Gama-Carboxyethyl-Hydroxychroman + D-Glucuronate  (extracellular)
   Genes: Kl

79. Beta-Glucuronidase
   H2O + Alpha-Cehc-Glucuronide <=> H+ + D-Glucuronate + 3'-Carboxy-Alpha-Chromanol  (extracellular)
   Genes: Kl

80. P-Cresol Sulfate Formation from P-Cresol
   3'-Phosphoadenylyl Sulfate + P-Cresol => Adenosine 3,5-Bismonophosphate + P-Cresol Sulfate  (cytoplasm)
   Genes: Sult1a1

81. HCO3 equilibration reaction, EC 4.2.1.1
   H2O + CO2 <=> H+ + Bicarbonate  (cytoplasm)
   Genes: Ca3 or Ca12 or Ca13 or Ca4 or Ca7 or Ca14 or Ca1 or Ca9 or Ca2 or Ca6

82. Propanoate:CoA ligase (AMP-forming) Propanoate metabolism EC:6.2.1.1 EC:6.2.1.17
   ATP + H+ + Propionate => Diphosphate + Propinol Adenylate  (cytoplasm)
   Genes: Acss3 or Acss2 or Acss1

83. Propinol Adenylate:Coa Ligase (AMP-Forming) Ec:6.2.1.17 Ec:6.2.1.1
   CoA + Propinol Adenylate => H+ + AMP + Propanoyl Coenzyme A  (cytoplasm)
   Genes: Acss3 or Acss2 or Acss1

84. D-Glyceraldehyde dehydrogenase, EC 1.2.1.3
   H2O + NAD+ + D-Glyceraldehyde <=> 2 H+ + NADH + D-Glycerate  (cytoplasm)
   Genes: Aldh3a2 or Aldh2 or Aldh1b1 or Aldh9a1 or Aldh7a1

85. Glycerate kinase, EC 2.7.1.31
   ATP + D-Glycerate => ADP + H+ + 3-Phospho-D-Glycerate  (cytoplasm)
   Genes: Glyctk

86. Carboxylesterase
   H2O + Cocaine => H+ + Benzoate + Ecgoninium Methyl Ester  (cytoplasm)
   Genes: Ces5a or Ces3b or Ces3a or Ces2h or Ces1d

87. HMR 9561
   H2O + Retinyl Palmitate => Hexadecanoate (N-C16:0) + Retinol  (extracellular)
   Genes: Clps

88. GTP:5-Hydroxy-L-Lysine O-Phosphotransferase
   GTP + Erythro-5-Hydroxy-L-Lysine <=> GDP + 5-Phosphonooxy-L-Lysine  (cytoplasm)
   Genes: Hykk

89. 5-Phosphonooxy-L-Lysine Phospho-Lyase
   H2O + 5-Phosphonooxy-L-Lysine => Ammonium + Orthophosphate + L-Allysine  (cytoplasm)
   Genes: Phykpl

90. NADH:Ferricytochrome-B5 Oxidoreductase
   NADH + 2 Ferricytochrome B5 => H+ + NAD+ + 2 Ferrocytochrome B5  (cytoplasm)
   Genes: Cyb5r3 or Cyb5r1 or Cyb5r2

91. Steroyl Coenzyme A, Hydrogen-Donor:Oxygen Oxidoreductase Polyunsaturated Fatty Acid Biosynthesis
   Oxygen + 2 H+ + Palmitoyl Coenzyme A (N-C16:0 Coenzyme A) + 2 Ferrocytochrome B5 => 2 H2O + Palmitoleyl Coenzyme A + 2 Ferricytochrome B5  (cytoplasm)
   Genes: Scd1 or Gm8091

92. Steroyl Coenzyme A, Hydrogen-Donor:Oxygen Oxidoreductase Polyunsaturated Fatty Acid Biosynthesis
   Oxygen + 2 H+ + Stearoyl Coenzyme A (N-C18:0 Coenzyme A) + 2 Ferrocytochrome B5 => 2 H2O + Octadecenoyl Coenzyme A (N-C18:1 Coenzyme A) + 2 Ferricytochrome B5  (cytoplasm)
   Genes: Scd1 or Gm8091

93. L-Histidine:4-Aminobutanoate Ligase (AMP-Forming)
   ATP + 4-Aminobutanoate + L-Histidine => 2 H+ + AMP + Diphosphate + Homocarnosine  (cytoplasm)
   Genes: Carns1

94. Alpha-Aminobutyryl Histidine Hydrolase
   H2O + H+ + Homocarnosine => 4-Aminobutanoate + L-Histidine  (cytoplasm)

95. EC:2.3.1.26
   Cholesterol + Palmitoyl Coenzyme A (N-C16:0 Coenzyme A) => CoA + Cholest-5-En-3Beta-Yl Hexadecanoate  (endoplasmic_reticulum)
   Genes: Soat1 or Soat2

96. EC:3.1.1.13
   H2O + Cholest-5-En-3Beta-Yl Hexadecanoate => H+ + Cholesterol + Hexadecanoate (N-C16:0)  (endoplasmic_reticulum)
   Genes: Lipa or Cel

97. EC:2.3.1.26
   Cholesterol + Trans-Hexadec-2-Enoyl Coenzyme A => CoA + Cholest-5-En-3Beta-Yl (9Z-Hexadecenoate)  (endoplasmic_reticulum)
   Genes: Soat1 or Soat2

98. EC:3.1.1.13
   H2O + Cholest-5-En-3Beta-Yl (9Z-Hexadecenoate) => H+ + Cholesterol + Hexadecenoate (N-C16:1)  (endoplasmic_reticulum)
   Genes: Lipa or Cel

99. Sterol O-Acyltransferase
   Cholesterol + Stearoyl Coenzyme A (N-C18:0 Coenzyme A) => CoA + Cholest-5-En-3Beta-Yl Octadecanoate  (endoplasmic_reticulum)
   Genes: Soat1 or Soat2

100. Sterol Esterase
   H2O + Cholest-5-En-3Beta-Yl Octadecanoate => H+ + Cholesterol + Octadecanoate (N-C18:0)  (endoplasmic_reticulum)
   Genes: Lipa or Cel

101. EC:2.3.1.26
   Cholesterol + Octadecenoyl Coenzyme A (N-C18:1 Coenzyme A) => CoA + Cholest-5-En-3B-Yl (9Z-Octadecenoate)  (endoplasmic_reticulum)
   Genes: Soat1 or Soat2

102. EC:3.1.1.13
   H2O + Cholest-5-En-3B-Yl (9Z-Octadecenoate) => H+ + Cholesterol + Octadecenoate (N-C18:1)  (endoplasmic_reticulum)
   Genes: Lipa or Cel

103. EC:2.3.1.26
   Cholesterol + Linoleic Coenzyme A => CoA + Cholest-5-En-3Beta-Yl (9Z,12Z-Octadecadienoate)  (endoplasmic_reticulum)
   Genes: Soat1 or Soat2

104. EC:3.1.1.13
   H2O + Cholest-5-En-3Beta-Yl (9Z,12Z-Octadecadienoate) => H+ + Cholesterol + Linoleate  (endoplasmic_reticulum)
   Genes: Lipa or Cel

105. EC:2.3.1.26
   Cholesterol + Gamma-Linolenoyl Coenzyme A => CoA + Cholest-5-En-3Beta-Yl (9Z,12Z,15Z-Octadecatrienoate)  (endoplasmic_reticulum)
   Genes: Soat1 or Soat2

106. EC:3.1.1.13
   H2O + Cholest-5-En-3Beta-Yl (9Z,12Z,15Z-Octadecatrienoate) => H+ + Cholesterol + Alpha-Linolenate  (endoplasmic_reticulum)
   Genes: Lipa or Cel

107. EC:2.3.1.26
   Cholesterol + Gamma-Linolenoyl Coenzyme A => CoA + Cholesterol-Ester-Gamma-Lin  (endoplasmic_reticulum)
   Genes: Soat1 or Soat2

108. EC:3.1.1.13
   H2O + Cholesterol-Ester-Gamma-Lin => H+ + Cholesterol + Gamma-Linolenate  (endoplasmic_reticulum)
   Genes: Lipa or Cel

109. EC:2.3.1.26
   Cholesterol + Arachidonoyl Coenzyme A => CoA + Cholest-5-En-3Beta-Yl (5Z,8Z,11Z,14Z-Eicosatetraenoate)  (endoplasmic_reticulum)
   Genes: Soat1 or Soat2

110. EC:3.1.1.13
   H2O + Cholest-5-En-3Beta-Yl (5Z,8Z,11Z,14Z-Eicosatetraenoate) => Arachidonate + H+ + Cholesterol  (endoplasmic_reticulum)
   Genes: Lipa or Cel

111. Gulonate dehydrogenase, EC 1.1.1.19, 1.1.1.2
   H+ + NADPH + D-Glucuronate <=> NADP+ + L-Gulonate  (cytoplasm)
   Genes: Akr1a1

112. Glucuronosyltransferase
   Uridine-5'-Diphosphate-Glucuronate + 3'-Carboxy-Alpha-Chromanol => Uridine Diphosphate + Alpha-Cehc-Glucuronide  (cytoplasm)
   Genes: Ugt1a1

113. Beta-Glucuronidase
   H2O + Alpha-Cehc-Glucuronide <=> H+ + D-Glucuronate + 3'-Carboxy-Alpha-Chromanol  (cytoplasm)
   Genes: Kl

114. Beta-Glucuronidase
   H2O + Gama-Cehc-Glucuronide <=> H+ + D-Glucuronate + Gama-Carboxyethyl-Hydroxychroman  (cytoplasm)
   Genes: Kl

115. Glucuronosyltransferase
   Uridine-5'-Diphosphate-Glucuronate + Gama-Carboxyethyl-Hydroxychroman => Uridine Diphosphate + Gama-Cehc-Glucuronide  (cytoplasm)
   Genes: Ugt1a1

Boundary reactions, extracellular, both ways: 1-Phosphatidyl-1D-Myo-Inositol; (12S)-12-hydroxyheptadeca-5,8,10-trienoic acid (12S-HHT); 5-S-Glutathionyl-L-Dopa; 5-S-Cysteinylglycine Dopa; 5-S-Cysteinyldopa; Galactosyl Glucosyl Ceramide; Gibberellin A1; Ganglioside Gm1; N-Acetyl-Beta-D-Galactosaminyl-(1->4)-[Alpha-N-Acetylneuraminosyl-(2->3)]-Beta-D-Galactosyl-Beta-D-Glucosyl-(1<->1)-Ceramide Anion; Gm1B; Gd1B; Gt1B; Nicotinamide Adenine Dinucleotide - Reduced.

Genes: Ca5a, Ca5b, G6pc1, G6pc3, G6pc2, Epx, Prdx6, Mpo, Cp, Ftl1, Fth1, Ftmt, Cyb5r3, Cyb5r1, Cyb5r2, Acss2, Acss1, Idh3g, Idh3b, Idh3a, Idh1, Idh2, Alas1, Alas2, Acss3, Alpl, Akr1b1, Akr1a1, Aco2, Aco1, Glyctk, Glb1, Pdha1, Pdhb, Pdha2, Bckdha, Bckdhb, Tmem91, Sis, Aldh3a2, Aldh2, Aldh1b1, Aldh9a1, Aldh7a1, Aldoc, Aldob, Aldoa, Pfkl, Ogdh, Carns1, Scd1, Gm8091, Aldh3b1, Aldh3a1, Aldh3b3, Aldh3b2, Aldh1a3, Dlat, Dlst, Dbt, Gla, Ggt5, Ggt1, Ggt7, Ggt6, Hibch, Hsd17b7, Soat1, Soat2, Lipa, Cel, Ca12, Ca2, Ca9, Ca14, Ca6, Ca1, Ca4, Ca7, Ca8, Ca13, Acox3, Acox1, Ace2, Lpo, Tst, Cnp, Cma1, Cpa1, Cpa2, Cpa6, Cpa5, Tpsb2, Tpsab1, Ugt1a1, Ace, Kl, Sult1a1, Ca3, Adh1, Adh7, Adh6b, Adh5, Adh4, Adhfe1, Ptgr3, Ces5a, Ces3b, Ces3a, Ces2h, Ces1d, Clps, Hykk, Phykpl

Subsystem: Miscellaneous